mannojirimycin biosynthesis in an organism or community that the file does not name
Subsystem of metaCycRxns (SysBioChalmers/RAVEN), a genome-scale metabolic model of an organism or community that the file does not name. It holds 4 reactions.

1. D-fructosel-6-phosphate-L-glutamate transaminase
   6-O-phosphonato-D-fructose + L-Glutamate -> 2-Oxoglutarate + 2-amino-2-deoxy-mannitol-6-phosphate
   Evidence: PMID 21786380

2. RXN-15663
   2-amino-2-deoxy-mannitol-6-phosphate + H2O -> 2-amino-2-deoxy-D-mannitol + Phosphate
   Evidence: PMID 21786380, 21717329

3. RXN-15664
   2-amino-2-deoxy-D-mannitol + NAD -> (2R,3R,4S,5S)1,3,4,5-tetrahydroxy-6-oxohexan-2-aminium + NADH + H+
   Evidence: PMID 24354768

4. RXN-15665
   (2R,3R,4S,5S)1,3,4,5-tetrahydroxy-6-oxohexan-2-aminium -> mannojirimycin
   Evidence: PMID 24354768